One subsystem of 536232.3 (emmamglass/PATHGENN), a genome-scale metabolic model of Clostridium botulinum A2 str. Kyoto: 9 reactions and 17 genes.
The model file names no subsystems; reactions are grouped by the subsystem or pathway that their identifiers have in BiGG, VMH, KEGG or MetaCyc, so a group may be only a fragment of its pathway.
Gene identifiers with a prefix, such as cby:CLM_1754, appear to be sequence matches in KEGG and can belong to other species.

- 2-Hydroxybutyrate + NAD <=> NADH + H+ + 2-Oxobutyrate in the cytosol. 2-Hydroxybutyrate:NAD+ oxidoreductase (EC 1.1.1.27), encoded by cby:CLM_1754 or acg:AWM71_04715.
- CoA + 2-Oxobutyrate <=> Propionyl-CoA + Formate in the cytosol. 2-Oxobutanoate formate lyase (EC 2.3.1.-, 2.3.1.54), encoded by cby:CLM_3627 or cno:NT01CX_1220 or cbn:CbC4_2142.
- Phosphate + Propionyl-CoA <=> Propionyl phosphate + CoA in the cytosol. PTAALT-RXN (EC 2.3.1.-, 2.3.1.222, 2.3.1.8), encoded by cdrk:B9W14_22515 or rtg:NCTC13098_06494 or cby:CLM_2754.
- Propionate + ATP <=> ADP + Propionyl phosphate in the cytosol. ATP:propanoate phosphotransferase (EC 2.7.2.1, 2.7.2.15), encoded by cby:CLM_2753.
- CoA + Propionyladenylate <=> AMP + H+ + Propionyl-CoA in the cytosol. Propionyladenylate:Coa Propionyltransferase (EC 6.2.1.1, 6.2.1.17), encoded by rch:RUM_09930.
- Acetate + Acetoacetyl-CoA <=> Acetyl-CoA + Acetoacetate in the cytosol. Acetoacetyl-CoA:acetate CoA-transferase (EC 2.8.3.-, 2.8.3.8), encoded by cby:CLM_3218 or cby:CLM_3219.
- Lactoyl-CoA <=> Acrylyl-CoA + H2O in the cytosol. Lactoyl-CoA hydro-lyase (EC 4.2.1.54), encoded by med:MELS_0746 or cbn:CbC4_1682 or fnf:BSQ88_08505 or cpro:CPRO_08380.
- Propanal + NADH + H+ <=> Optal + NAD in the cytosol. Propane-1,3-diol:NAD+ 1-oxidoreductase (EC 1.1.1.1, 1.1.1.202), encoded by cld:CLSPO_c21380.
- ATP + Propionate => Propionyladenylate + PPi in the cytosol. ATP:propanoate adenyltransferase (EC 6.2.1.1, 6.2.1.17), encoded by rch:RUM_09930.

Subsystem: Propanoate metabolism